GCA_013304445.1 (dienerlab/2026_strain_course): PWY-8148
Organism: an organism or community that the file does not name
6 reactions and 1 gene.

- ATP + NAD => H+ + ADP + NADP in the cytosol. ATP:NAD+ 2'-phosphotransferase (EC 2.7.1.23), encoded by JAAITA010000001_1_323.
- NAD + GTP => H+ + NADP + GDP in the cytosol. NAD kinase (GTP) (EC 2.7.1.23), encoded by JAAITA010000001_1_323.
- NAD + dATP => H+ + NADP + dADP in the cytosol. NAD kinase (dATP) (EC 2.7.1.23), encoded by JAAITA010000001_1_323.
- NAD + dGTP => H+ + NADP + dGDP in the cytosol. NAD kinase (dGTP) (EC 2.7.1.23), encoded by JAAITA010000001_1_323.
- NAD + dCTP => H+ + NADP + dCDP in the cytosol. NAD kinase (dCTP) (EC 2.7.1.23), encoded by JAAITA010000001_1_323.
- NAD + TTP => H+ + NADP + dTDP in the cytosol. NAD kinase (dTTP) (EC 2.7.1.23), encoded by JAAITA010000001_1_323.